Vitamin B6 metabolism in an organism or community that the file does not name
Subsystem of Bacteroides_SEED_model (zimmmermann-kogadeeva-group/GEMsembler), a genome-scale metabolic model of an organism or community that the file does not name. It holds 12 reactions and 8 genes.
The model file names no subsystems; reactions are grouped by the subsystem or pathway that their identifiers have in BiGG, VMH, KEGG or MetaCyc, so a group may be only a fragment of its pathway.

1. D-erythrose 4-phosphate:NAD+ oxidoreductase, EC 1.2.1.72
   H2O + NAD + D-Erythrose4-phosphate -> NADH + 2 H+ + 4-Phosphoerythronate  (cytosol_0)
   Genes: WP_005835458.1

2. 4-phospho-D-erythronate:NAD+ 2-oxidoreductase, EC 1.1.1.290
   NAD + 4-Phosphoerythronate <-> NADH + H+ + 2-Oxo-3-hydroxy-4-phosphobutanoate  (cytosol_0)
   Genes: WP_005825977.1

3. O-Phospho-4-hydroxy-L-threonine:2-oxoglutarate aminotransferase, EC 2.6.1.52
   2-Oxoglutarate + 4-(Phosphonooxy)-threonine <-> L-Glutamate + 2-Oxo-3-hydroxy-4-phosphobutanoate  (cytosol_0)
   Genes: WP_005828105.1

4. NAD-dependent threonine 4-phosphate dehydrogenase, EC 1.1.1.262
   NAD + 4-(Phosphonooxy)-threonine <-> NADH + H+ + 2-Amino-3-oxo-4-phosphonooxybutyrate  (cytosol_0)
   Genes: WP_005831943.1 or WP_005831943.1

5. rxn05116
   H+ + 2-Amino-3-oxo-4-phosphonooxybutyrate -> CO2 + 3-Amino-2-oxopropyl phosphate  (cytosol_0)
   Genes: WP_005831943.1

6. pyridoxine 5'-phosphate synthase, EC 2.6.99.2
   1-deoxy-D-xylulose5-phosphate + 3-Amino-2-oxopropyl phosphate -> 2 H2O + Phosphate + H+ + Pyridoxine phosphate  (cytosol_0)
   Genes: WP_005829949.1

7. ATP pyridoxine 5 phosphotransferase, EC 2.7.1.-, 2.7.1.35
   ATP + Pyridoxol <-> ADP + H+ + Pyridoxine phosphate  (cytosol_0)
   Genes: WP_005826422.1

8. Pyridoxine 5-phosphate:oxygen oxidoreductase (deaminating), EC 1.4.3.5
   O2 + Pyridoxine phosphate -> Pyridoxal phosphate + H2O2  (cytosol_0)
   Genes: WP_005828057.1

9. ATP:pyridoxal 5'-phosphotransferase, EC 2.7.1.35
   ATP + Pyridoxal <-> ADP + Pyridoxal phosphate + H+  (cytosol_0)
   Genes: WP_005826422.1

10. O-Phospho-4-hydroxy-L-threonine phospho-lyase (adding water), EC 4.2.3.1
   H2O + 4-(Phosphonooxy)-threonine -> Phosphate + 4-Hydroxy-L-threonine  (cytosol_0)
   Genes: WP_005828500.1

11. ATP:pyridoxal 5'-phosphotransferase, EC 2.7.1.35
   ATP + PM <-> ADP + H+ + Pyridoxamine phosphate  (cytosol_0)
   Genes: WP_005826422.1

12. Pyridoxamine-5'-phosphate:oxygen oxidoreductase (deaminating), EC 1.4.3.5
   H2O + O2 + Pyridoxamine phosphate -> NH3 + Pyridoxal phosphate + H2O2  (cytosol_0)
   Genes: WP_005828057.1

Genes: WP_005829949.1, WP_005835458.1, WP_005828057.1, WP_005831943.1, WP_005825977.1, WP_005826422.1, WP_005828500.1, WP_005828105.1